Afipia (asaldivar93/cobra): Reactions with no subsystem (part 3 of 6)
Organism: an organism or community that the file does not name
1211 reactions and 2796 genes.

370. _RXN_16834
   Crotonoyl-CoA + 2 NADH + 2 Oxidized ferredoxin → Butanoyl-CoA + 2 NAD+ + 2 Reduced ferredoxin  (cytosol)

371. _RXN0_884
   1-hydroxy-2-methyl-2-(E)-butenyl 4-diphosphate + 2 H+ + 2 Reduced ferredoxin → Dimethylallyl diphosphate + 2 Oxidized ferredoxin + H2O  (cytosol)
   Genes: AT4G34350 or EG11081

372. _PYRUFLAVREDUCT_RXN
   Acetyl-CoA + CO2 + H+ + 2 Reduced ferredoxin → CoA + 2 Oxidized ferredoxin + Pyruvate  (cytosol)
   Genes: G-9949 or G-227 or G-226 or G-225 or G-224 or G-9190 or G-9189 or G-9188 or G-9187 or G-9214 or G-9213 or G-9212 or G-9211 or G-9210 or G-9249 or G-9248 or G-9247 or G-9246 or G-10134 or G-11102 or G-11101 or G-11100 or G-11099 or GIO2-1744 or G-9244

373. _2131_RXN
   Pyruvate + (S)-Methylmalonyl-CoA → Oxaloacetate + Propanoyl-CoA  (cytosol)
   Genes: G-14763 or G-14762 or G-14761

374. _2_METHYLCITRATE_SYNTHASE_RXN
   Propanoyl-CoA + H2O + Oxaloacetate ⇌ (2S,3S)-2-hydroxybutane-1,2,3-tricarboxylic acid + CoA + H+  (cytosol)
   Genes: G-479 or G-10391 or G6198

375. _RXN_8979
   (2S,3S)-2-hydroxybutane-1,2,3-tricarboxylic acid ⇌ H2O + (2E)-but-2-ene-1,2,3-tricarboxylic acid  (cytosol)
   Genes: G-10386

376. _RXN_8977
   (2E)-but-2-ene-1,2,3-tricarboxylic acid → Cis-2-Methylaconitate  (cytosol)
   Genes: G-10387

377. _42199_RXN
   Cis-2-Methylaconitate + H2O ⇌ (2S,3R)-3-Hydroxybutane-1,2,3-tricarboxylate  (cytosol)
   Genes: G-10384 or G-10385 or EG12316

378. _METHYLISOCITRATE_LYASE_RXN
   (2S,3R)-3-Hydroxybutane-1,2,3-tricarboxylate ⇌ Succinate + Pyruvate  (cytosol)
   Genes: G-507 or G-10392 or G6196

379. _L_LACTATE_DEHYDROGENASE_RXN
   Pyruvate + NADH + H+ ⇌ L-Lactate + NAD+  (cytosol)
   Genes: G-214 or G-152 or G-6661 or G-9036 or G-9948 or G-9976

380. _PYRUVATE_CARBOXYLASE_RXN
   Pyruvate + Bicarbonate + ATP → H+ + Oxaloacetate + ADP + Phosphate  (cytosol)
   Genes: G-7701 or G-11109 or G-11110 or G-10390 or G-11108 or G-11107 or HS10697

381. _RXN_7743
   Acetyl-CoA + Pyruvate + H2O → H+ + (2R)-2-Hydroxy-2-methylbutanedioate + CoA  (cytosol)
   Genes: G-9230 or G-9235

382. _R_2_METHYLMALATE_DEHYDRATASE_RXN
   (2R)-2-Hydroxy-2-methylbutanedioate ⇌ Citraconate + H2O  (cytosol)
   Genes: G-9233 or G-9232 or G-10404 or G-10403

383. _RXN_7744
   Citraconate + H2O ⇌ D-erythro-3-Methylmalate  (cytosol)
   Genes: G-9233 or G-9232 or G-10404 or G-10403

384. _RXN_7745
   D-erythro-3-Methylmalate + NAD+ → 2-Oxobutanoate + CO2 + NADH  (cytosol)
   Genes: G-9234 or G-10405

385. _ACETOLACTSYN_RXN
   H+ + 2 Pyruvate → (S)-2-Acetolactate + CO2  (cytosol)
   Genes: G-6663 or G-9238 or G-9236 or G-11666 or G-34518 or G-34519 or EG10501 or G8221 or EG10502 or EG10494 or EG10499 or EG10500

386. _ACETOLACTREDUCTOISOM_RXN
   (S)-2-Acetolactate + NADPH + H+ → (R)-2,3-Dihydroxy-3-methylbutanoate + NADP+  (cytosol)
   Genes: G-34522 or EG10495

387. _DIHYDROXYISOVALDEHYDRAT_RXN
   (R)-2,3-Dihydroxy-3-methylbutanoate → 3-Methyl-2-oxobutanoate + H2O  (cytosol)
   Genes: G-9240 or G-34523 or EG10496

388. _3_CH3_2_OXOBUTANOATE_OH_CH3_XFER_RXN
   3-Methyl-2-oxobutanoate + 5,10-Methylenetetrahydrofolate + H2O ⇌ 2-Dehydropantoate + 5,6,7,8-Tetrahydrofolate  (cytosol)
   Genes: AT2G46110 or AT3G61530 or YBR176W or EG11675

389. _2_DEHYDROPANTOATE_REDUCT_RXN
   H+ + 2-Dehydropantoate + NADPH ⇌ (R)-Pantoate + NADP+  (cytosol)
   Genes: G-16015 or EG10495 or G6239

390. _PANTOATE_BETA_ALANINE_LIG_RXN
   Beta-Alanine + (R)-Pantoate + ATP → H+ + (R)-Pantothenate + Diphosphate + AMP  (cytosol)
   Genes: G-7143 or AT5G48840 or YIL145C or EG11746

391. _PANTOTHENATE_KIN_RXN
   (R)-Pantothenate + ATP ⇌ H+ + D-4'-Phosphopantothenate + ADP  (cytosol)
   Genes: AT1G60440 or AT4G32180 or YDR531W or HS07852 or HS04372 or HS13177 or HS08249 or HP0862 or EG10922

392. _P_PANTOCYSLIG_RXN
   D-4'-Phosphopantothenate + L-Cysteine + CTP → H+ + N-((R)-4-Phosphopantothenoyl)-L-cysteine + Diphosphate + CMP  (cytosol)
   Genes: EG10004

393. _P_PANTOCYSDECARB_RXN
   H+ + N-((R)-4-Phosphopantothenoyl)-L-cysteine → (2R)-2-Hydroxy-N-(3-((2-mercaptoethyl)amino)-3-oxopropyl)-3,3-dimethyl-4-(phosphonooxy)butanamide + CO2  (cytosol)
   Genes: AT3G18030 or YKR072C or YOR054C or YKL088W or HS13735 or EG10004

394. _PANTEPADENYLYLTRAN_RXN
   H+ + (2R)-2-Hydroxy-N-(3-((2-mercaptoethyl)amino)-3-oxopropyl)-3,3-dimethyl-4-(phosphonooxy)butanamide + ATP → Dephospho-CoA + Diphosphate  (cytosol)
   Genes: AT2G18250 or YGR277C or HS00931 or EG11190

395. _DEPHOSPHOCOAKIN_RXN
   Dephospho-CoA + ATP → H+ + CoA + ADP  (cytosol)
   Genes: AT2G27490 or YDR196C or HS00931 or EG12312

396. _GLYOHMETRANS_RXN
   Glycine + 5,10-Methylenetetrahydrofolate + H2O ⇌ L-Serine + 5,6,7,8-Tetrahydrofolate  (cytosol)
   Genes: G-162 or G-3267 or G-3321 or G-6541 or YBR263W or YLR058C or AT4G37930 or HS00049 or HS01069 or EG10408

397. _SERINE__GLYOXYLATE_AMINOTRANSFERASE_RXN
   Glyoxylate + L-Serine ⇌ Hydroxypyruvate + Glycine  (cytosol)
   Genes: G-3301 or G-3286

398. _GCVMULTI_RXN
   Glycine + NAD+ + 5,6,7,8-Tetrahydrofolate → Ammonia + CO2 + 5,10-Methylenetetrahydrofolate + NADH  (cytosol)
   Genes: EG10543 or EG11810 or EG10371 or EG11442 or G-9891 or G-9892 or G-9893 or G-9894 or AT2G35370 or AT2G35120 or HS06771 or HS07223 or HS00622 or HS01727 Closed in the default model.

399. _THYMIDYLATESYN_RXN
   DUMP + 5,10-Methylenetetrahydrofolate → 7,8-Dihydrofolate + DTMP  (cytosol)
   Genes: G-15526 or G-7081 or G-11142 or G185E-7013 or HS11096 or EG11002

400. _DIHYDROFOLATEREDUCT_RXN
   7,8-Dihydrofolate + NADPH + H+ → 5,6,7,8-Tetrahydrofolate + NADP+  (cytosol)
   Genes: G-215 or G-7081 or G-15526 or HS17108 or HS09699 or G6862 or EG10326

401. _RXN_2881
   Formaldehyde + 5,6,7,8-Tetrahydrofolate → 5,10-Methylenetetrahydrofolate + H2O  (cytosol)

402. _15120_RXN
   5,10-Methylenetetrahydrofolate + H+ + NADH ⇌ 5-Methyltetrahydrofolate + NAD+  (cytosol)
   Genes: AT3G59970 or AT2G44160 or G-34525 or G-34526 or G-34527 or G-34524 or G-34521 or G-34520 or EG10585

403. _DIHYDROFOLATESYNTH_RXN
   L-Glutamate + 4-{[(2-amino-4-oxo-3,4,7,8-tetrahydropteridin-6-yl)methyl]amino}benzoate + ATP ⇌ H+ + 7,8-Dihydrofolate + Phosphate + ADP  (cytosol)
   Genes: AT5G41480 or HS06237 or EG10327

404. _DTMPKI_RXN
   ATP + DTMP ⇌ ADP + DTDP  (cytosol)
   Genes: G185E-7521 or AT5G59440 or HS09745 or YJR057W or EG12302

405. _DTDPKIN_RXN
   DTDP + ATP ⇌ DTTP + ADP  (cytosol)
   Genes: HS04463 or HS00300 or G-12119 or AT4G09320 or YKL067W or EG10650 or EG10032

406. _DTDPGLUCOSEPP_RXN
   DTTP + 1-O-phosphono-alpha-D-glucopyranose + H+ ⇌ DTDPglucose + Diphosphate  (cytosol)
   Genes: G-14788 or G-14824 or G-14872 or G-14873 or G-14891 or G-15268 or G-15349 or G-16079 or G-17639 or G-17851 or G-17882 or G-27219 or G-12396 or G-44102 or G-44655 or G-58749 or EG11454 or EG11978

407. _DTDPGLUCDEHYDRAT_RXN
   DTDPglucose → H2O + DTDP-4-dehydro-6-deoxy-D-glucose  (cytosol)
   Genes: G-14772 or G-14822 or G-14871 or G-14874 or G-14890 or G-15269 or G-15350 or G-16080 or G-17640 or G-17852 or G-17881 or G-27220 or G-12397 or G-44101 or G-44656 or EG11453 or EG12412

408. _DTDPDEHYDRHAMEPIM_RXN
   DTDP-4-dehydro-6-deoxy-D-glucose → DTDP-4-KETO-L-RHAMNOSE  (cytosol)
   Genes: G-15270 or G-16081 or G-27221 or G-44657 or AT1G63000 or EG11979

409. _DTDPDEHYRHAMREDUCT_RXN
   DTDP-4-KETO-L-RHAMNOSE + NADPH + H+ ⇌ Thymidine 5'-(trihydrogen diphosphate), P'-(6-deoxy-beta-L-mannopyranosyl) ester + NADP+  (cytosol)
   Genes: G-15271 or G-27222 or AT1G63000

410. _BM_DNA
   9.84175e-06 DATP + 9.84175e-06 DTTP + 1.12544e-05 DCTP + 1.17544e-05 DGTP → DNA  (cytosol)

411. _THYKI_RXN
   Thymidine + ATP ⇌ H+ + DTMP + ADP  (cytosol)
   Genes: G-15530 or HS09420 or HS09657 or AT5G23070 or AT3G07800 or GJAJ-5254 or EG10994

412. _SERINE_GLYOXYLATE_AMINOTRANSFERASE_RXN
   Glyoxylate + L-Serine ⇌ Glycine + Hydroxypyruvate  (cytosol)
   Genes: G-3301 or G-3286 or AGT1

413. _5_AMINOLEVULINIC_ACID_SYNTHASE_RXN
   H+ + Glycine + Succinyl-CoA → CO2 + CoA + 5-Amino-4-oxopentanoate  (cytosol)
   Genes: G-9025 or G-10074 or HS08311 or HS00424 or G-34494

414. _GLYRIBONUCSYN_RXN
   5-Phospho-beta-D-ribosylamine + ATP + Glycine ⇌ H+ + ADP + Phosphate + N1-(5-Phospho-D-ribosyl)glycinamide  (cytosol)
   Genes: YGL234W or HS08358 or EG10792

415. _GARTRANSFORMYL2_RXN
   N1-(5-Phospho-D-ribosyl)glycinamide + Formate + ATP → H+ + N2-Formyl-N1-(5-phospho-D-ribosyl)glycinamide + ADP + Phosphate  (cytosol)
   Genes: G-11184 or EG11809

416. _GLYCINE__TRNA_LIGASE_RXN
   TRNA(Gly) + Glycine + ATP ⇌ Glycyl-tRNA(Gly) + Diphosphate + AMP  (cytosol)
   Genes: EG10409 or EG10410

417. _GLUTATHIONE_SYN_RXN
   Glycine + Gamma-L-Glutamyl-L-cysteine + ATP ⇌ Reduced glutathione + ADP + Phosphate + H+  (cytosol)
   Genes: HS02174 or G-7662 or AT5G27380 or G-63035 or EG10419

418. _RXN_2961
   Formaldehyde + Reduced glutathione ⇌ Hydroxymethylglutathione  (cytosol)
   Genes: G-3142

419. _RXN_2962
   Hydroxymethylglutathione + NAD+ → S-Formylglutathione + NADH + H+  (cytosol)
   Genes: G-3141 or G-3121 or YDL168W or HS10601 or EG50010

420. _S_FORMYLGLUTATHIONE_HYDROLASE_RXN
   S-Formylglutathione + H2O → H+ + Formate + Reduced glutathione  (cytosol)
   Genes: G-3143 or EG12026 or G6208

421. _FHLMULTI_RXN
   H+ + Formate → CO2 + H2  (cytosol)
   Genes: EG10285 or EG10478 or EG10475 or EG10480 or EG10479 or EG10476 or EG10477 Closed in the default model.

422. _RXN0_723
   Formate + CTP + H+ → DCTP + CO2 + H2O  (cytosol)
   Genes: EG11417

423. _DCDPKIN_RXN
   DCDP + ATP ⇌ DCTP + ADP  (cytosol)
   Genes: HS04463 or HS00300 or AT4G09320 or YKL067W or EG10650 or EG10032

424. _DCTP_DEAM_RXN
   H+ + H2O + DCTP → Ammonia + DUTP  (cytosol)
   Genes: G-12116 or EG11418

425. _DUTP_PYROP_RXN
   DUTP + H2O → H+ + DUMP + Diphosphate  (cytosol)
   Genes: G-12118 or HS05235 or AT3G46940 or G7164 or EG10251

426. _DUDPKIN_RXN
   DUDP + ATP ⇌ DUTP + ADP  (cytosol)
   Genes: HS04463 or HS00300 or AT4G09320 or YKL067W or EG10650

427. _RXN0_724
   Formate + UTP + H+ → DUTP + CO2 + H2O  (cytosol)
   Genes: EG11417

428. _RXN0_745
   Formate + ATP + H+ → CO2 + DATP + H2O  (cytosol)
   Genes: EG11417

429. _DADPKIN_RXN
   DADP + ATP ⇌ DATP + ADP  (cytosol)
   Genes: HS04463 or HS00300 or AT4G09320 or YKL067W or EG10650

430. _RXN0_746
   Formate + GTP + H+ → DGTP + CO2 + H2O  (cytosol)
   Genes: EG11417

431. _DGDPKIN_RXN
   DGDP + ATP ⇌ DGTP + ADP  (cytosol)
   Genes: HS04463 or HS00300 or AT4G09320 or YKL067W or EG10650 or EG10032

432. _1212_RXN
   Formate + NAD+ → CO2 + NADH  (cytosol)
   Genes: G-3266 or G-3262 or G-3261 or G-14998 or G-55053 or G-55054 or AT5G14780

433. _GLYOXI_RXN
   Methylglyoxal + Reduced glutathione → (R)-S-Lactoylglutathione  (cytosol)
   Genes: YML004C or G-9881 or G6891

434. _GLYOXII_RXN
   (R)-S-Lactoylglutathione + H2O → H+ + Reduced glutathione + D-Lactate  (cytosol)
   Genes: YDR272W or EG12026 or G6475 or G6099

435. _HYDROXYPYRUVATE_REDUCTASE_RXN
   Hydroxypyruvate + NADH + H+ ⇌ (R)-Glycerate + NAD+  (cytosol)
   Genes: G-2881 or G-3341 or HS06275 or AT1G12550 or AT1G79870

436. _GKI_RXN
   (R)-Glycerate + ATP → H+ + D-Glycerate 2-phosphate + ADP  (cytosol)
   Genes: G-80400 or G-3281 or G-11773 or G6283 or EG11175

437. _TSA_REDUCT_RXN
   2 Hydroxy 3 oxopropanoate + NADH + H+ ⇌ (R)-Glycerate + NAD+  (cytosol)
   Genes: EG11176

438. _GLYCERATE_DEHYDROGENASE_RXN
   H+ + Hydroxypyruvate + NADH ⇌ (R)-Glycerate + NAD+  (cytosol)
   Genes: AT1G68010

439. _GLY3KIN_RXN
   (R)-Glycerate + ATP → H+ + 3-Phospho-D-glycerate + ADP  (cytosol)
   Genes: AT1G80380 Closed in the default model.

440. _BM_Intracellular_Metabolites
   1e-06 D-Ribose 5-phosphate + 1e-06 1,6-di-O-phosphono-beta-D-fructofuranose + 3e-06 Beta-D-Fructose 6-phosphate + 3e-06 Glyceraldehyde 3-phosphate + 1.5e-07 6-Phospho-D-gluconate + 3e-09 2-Dehydro-3-deoxy-D-gluconate 6-phosphate + 6e-06 3-Phospho-D-glycerate + 5e-06 Phosphoenolpyruvate + 1.5e-05 Pyruvate + 1e-07 Acetyl-CoA + 2e-06 Succinate + 4e-06 L-Malate + 1e-06 Fumarate + 1e-06 Citrate + 1e-06 (R)-Glycerate + 2.9e-05 Diphosphate → Intracellular_Metabolites  (cytosol)

441. _SERINE__TRNA_LIGASE_RXN
   TRNA(Ser) + L-Serine + ATP ⇌ L-Seryl-tRNA(Ser) + Diphosphate + AMP  (cytosol)
   Genes: G-11404 or EG10947

442. _RXN0_2382
   L-Serine + Indole → L-Tryptophan + H2O  (cytosol)
   Genes: G-234 or G-2603 or G-2622 or AT5G54810 or AT5G38530 or EG11025

443. _TRYPTOPHAN__TRNA_LIGASE_RXN
   L-Tryptophan + TRNA(Trp) + ATP ⇌ AMP + Diphosphate + L-Tryptophanyl-tRNA(Trp)  (cytosol)
   Genes: EG11030

444. _RXN_8665
   L-Tryptophan + O2 → L Formylkynurenine  (cytosol)
   Genes: HS05502 or HS07771 or YJR078W or G-5762 or G-44210

445. _ARYLFORMAMIDASE_RXN
   L Formylkynurenine + H2O → L Kynurenine + Formate + H+  (cytosol)
   Genes: G-5761 or YJL060W or G-11450 or G-44209

446. _KYNURENINE_3_MONOOXYGENASE_RXN
   L Kynurenine + O2 + NADPH + H+ → 3 Hydroxy L kynurenine + H2O + NADP+  (cytosol)
   Genes: YBL098W or HS04082 or G-44444

447. _3_HYDROXY_KYNURENINASE_RXN
   3 Hydroxy L kynurenine + H2O → H+ + 3 Hydroxyanthranilate + L-Alanine  (cytosol)
   Genes: YLR231C or G-11454 or HS03952

448. _113116_RXN
   3 Hydroxyanthranilate + O2 → (E,E)-2-amino-3-(3-oxoprop-1-enyl)but-2-enedioate  (cytosol)
   Genes: YJR025C or G-10161 or HS08749 or G-12004

449. _AMINO_CARBOXYMUCONATE_SEMIALDEHYDE_RXN
   (E,E)-2-amino-3-(3-oxoprop-1-enyl)but-2-enedioate + H+ → (2Z,4E)-2-amino-6-oxohexa-2,4-dienoate + CO2  (cytosol)
   Genes: G-10162 or HS14455 or G-12005

450. _12132_RXN
   (2Z,4E)-2-amino-6-oxohexa-2,4-dienoate + NAD+ + H2O → 2-Aminomuconate + NADH + 2 H+  (cytosol)
   Genes: G-10140 or G-10163 or G-11250 or G-10158 or HS04229

451. _35995_RXN
   H2O + 2-Aminomuconate → (3E)-2-oxohex-3-enedioic acid + Ammonia  (cytosol)
   Genes: G-10164 or G-11251

452. _RXN_8529
   2-Hydroxymuconate ⇌ (3E)-2-oxohex-3-enedioic acid  (cytosol)
   Genes: G-9772 or G-11544 or G-11245

453. _41177_RXN
   (3E)-2-oxohex-3-enedioic acid + H+ → (2Z)-2-hydroxypenta-2,4-dienoic acid + CO2  (cytosol)
   Genes: G-9773 or G-10165 or G-11252 or G-11545 or G-11246

454. _2_OXOPENT_4_ENOATE_HYDRATASE_RXN
   (2Z)-2-hydroxypenta-2,4-dienoic acid + H2O → (4S)-4-hydroxy-2-ketopentanoate  (cytosol)
   Genes: G-2483 or G-519 or G-8867 or G-11247 or G-15004 or M013

455. _RXN_5721
   (E,E)-2-amino-3-(3-oxoprop-1-enyl)but-2-enedioate → Quinolinate + H2O + H+  (cytosol)

456. _QUINOPRIBOTRANS_RXN
   2 H+ + 5-Phospho-alpha-D-ribose 1-diphosphate + Quinolinate → CO2 + Nicotinate D-ribonucleotide + Diphosphate  (cytosol)
   Genes: YFR047C or G-9689 or G-9690 or AT2G01350 or HS02508 or EG11546

457. _DMBPPRIBOSYLTRANS_RXN
   Nicotinate D-ribonucleotide + 5,6-Dimethylbenzimidazole → N1-(5-Phospho-alpha-D-ribosyl)-5,6-dimethylbenzimidazole + Nicotinate + H+  (cytosol)
   Genes: G-10055 or G-10080 or G-44074 or G-44075

458. _NICOTINATEPRIBOSYLTRANS_RXN
   Nicotinate + 5-Phospho-alpha-D-ribose 1-diphosphate + ATP + H2O → Nicotinate D-ribonucleotide + Diphosphate + ADP + Phosphate  (cytosol)
   Genes: YOR209C or EG10742

459. _NICONUCADENYLYLTRAN_RXN
   Nicotinate D-ribonucleotide + ATP + H+ ⇌ Deamino-NAD+ + Diphosphate  (cytosol)
   Genes: YGR010W or YLR328W or HS10701 or HS08173 or HS08953 or G6350

460. _NAD_SYNTH_NH3_RXN
   Ammonia + ATP + Deamino-NAD+ → H+ + AMP + Diphosphate + NAD+  (cytosol)
   Genes: EG10663

461. _NAD_SYNTH_GLN_RXN
   ATP + Deamino-NAD+ + L-Glutamine + H2O → H+ + L-Glutamate + AMP + Diphosphate + NAD+  (cytosol)
   Genes: YHR074W or HS10587 or EG10663

462. _CTPSYN_RXN
   ATP + UTP + L-Glutamine + H2O ⇌ 2 H+ + ADP + Phosphate + CTP + L-Glutamate  (cytosol)
   Genes: EG10810 or BSU37150 or HS00585 or HS10382

463. _CDPDIGLYSYN_RXN
   CTP + a 1,2-diacyl-sn-glycerol 3-phosphate + H+ ⇌ CDP-diacylglycerol(2-) + Diphosphate  (cytosol)
   Genes: AT1G62430 or AT5G04490 or HS08895 or HS02232 or G-44706 or EG10139

464. _PHOSPHAGLYPSYN_RXN
   CDP-diacylglycerol(2-) + Glycerol 3-phosphate ⇌ CMP + Phosphatidylglycerophosphate (Ecoli) + H+  (cytosol)
   Genes: AT2G39290 or AT3G55030 or HS01560 or G-44705 or EG10706

465. _PGPPHOSPHA_RXN
   Phosphatidylglycerophosphate (Ecoli) + H2O ⇌ 1,2-diacyl-sn-glycero-3-phospho-(1'-sn-glycerol) + Phosphate  (cytosol)
   Genes: G-44708 or EG10705 or EG11371 or EG10704

466. _RXN0_7012
   1,2-diacyl-sn-glycero-3-phospho-(1'-sn-glycerol) + L-1-PHOSPHATIDYL-ETHANOLAMINE ⇌ Cardiolipin + Ethanolamine  (cytosol)
   Genes: G6551

467. _BM_Phospholipids
   8e-06 Phosphatidylserine + 0.000107006 L-1-PHOSPHATIDYL-ETHANOLAMINE + 3.5e-06 16:1 + 1.1e-05 Cardiolipin + 3.46667e-05 1,2-diacyl-sn-glycero-3-phospho-(1'-sn-glycerol) → Phospholipids  (cytosol)

468. _CARDIOLIPSYN_RXN
   2 1,2-diacyl-sn-glycero-3-phospho-(1'-sn-glycerol) → Cardiolipin + Glycerol  (cytosol)
   Genes: G6406 or EG11608

469. _PHOSPHASERSYN_RXN
   CDP-diacylglycerol(2-) + L-Serine ⇌ CMP + Phosphatidylserine + H+  (cytosol)
   Genes: G-9858 or G-11081 or EG10781

470. _PHOSPHASERDECARB_RXN
   Phosphatidylserine + H+ ⇌ L-1-PHOSPHATIDYL-ETHANOLAMINE + CO2  (cytosol)
   Genes: HS01985 or AT5G57190 or AT4G25970 or AT4G16700 or EG10775

471. _RXN_12239
   CTP + (6S)-5-acetamido-6-[(1R,2R)-1-acetamido-2-hydroxypropyl]-3,5-dideoxy-alpha-L-threo-hex-2-ulopyranosonate → CMP-N,N-diacetyllegionaminate + Diphosphate  (cytosol)
   Genes: G-12623 or G-15418

472. _RXN_12195
   H2O + CTP → H+ + Phosphate + CDP  (cytosol)
   Genes: HS06064 or G-15527

473. _CDPREDUCT_RXN
   CDP + Reduced thioredoxin → DCDP + Oxidized thioredoxin + H2O  (cytosol)
   Genes: G-12120 or G-12124 or G-12125 or HS10398 or HS09541 or AT3G23580 or AT2G21790 or YER070W or YGR180C or YJL026W or EG10661 or EG10660

474. _1848_RXN
   3'-Phosphoadenylyl sulfate + Reduced thioredoxin ⇌ Adenosine 3',5'-bisphosphate + Oxidized thioredoxin + 2 H+ + Sulfite  (cytosol)
   Genes: YPR167C or EG10189

475. _325_BISPHOSPHATE_NUCLEOTIDASE_RXN
   Adenosine 3',5'-bisphosphate + H2O → Phosphate + AMP  (cytosol)
   Genes: EG10043

476. _THIOREDOXIN_REDUCT_NADPH_RXN
   Oxidized thioredoxin + NADPH + H+ → Reduced thioredoxin + NADP+  (cytosol)
   Genes: G-195 or G-11627 or EG11032

477. _UDPREDUCT_RXN
   UDP + Reduced thioredoxin → DUDP + Oxidized thioredoxin + H2O  (cytosol)
   Genes: HS10398 or HS09541 or AT3G23580 or AT2G21790 or YER070W or YGR180C or YJL026W or EG10661 or EG10660

478. _ADPREDUCT_RXN
   ADP + Reduced thioredoxin → DADP + Oxidized thioredoxin + H2O  (cytosol)
   Genes: HS10398 or HS09541 or AT3G23580 or AT2G21790 or YER070W or YGR180C or YJL026W or EG10661 or EG10660

479. _RXN0_747
   ADP + Reduced-NrdH-Proteins ⇌ DADP + Oxidized-NrdH-Proteins + H2O  (cytosol)
   Genes: G-10550 or G-10551 or EG12381 or EG20257

480. _RXN0_748
   GDP + Reduced-NrdH-Proteins ⇌ DGDP + Oxidized-NrdH-Proteins + H2O  (cytosol)
   Genes: G-10550 or G-10551 or EG12381 or EG20257

481. _GDPREDUCT_RXN
   GDP + Reduced thioredoxin → DGDP + Oxidized thioredoxin + H2O  (cytosol)
   Genes: HS10398 or HS09541 or AT3G23580 or AT2G21790 or YER070W or YGR180C or YJL026W or EG10661 or EG10660

482. _RXN_2364
   2-sulfoacetaldehyde + Phosphate ⇌ H+ + Acetyl phosphate + Sulfite  (cytosol)
   Genes: XSC or G-2681 or G-2722 or G-2724 or G-12229

483. _PHOSACETYLTRANS_RXN
   Phosphate + Acetyl-CoA ⇌ Acetyl phosphate + CoA  (cytosol)
   Genes: G-102 or G-357 or G-228 or G-153 or G-2721 or G-9946 or G-10258 or G-12228 or STM2047 or GIO2-991 or EG20173 or G7288

484. _SULFITE_REDUCT_RXN
   3 NADPH + 5 H+ + Sulfite ⇌ Hydrogen sulfide + 3 NADP+ + 3 H2O  (cytosol)
   Genes: YJR137C or YFR030W or EG10190 or EG10191

485. _ACETYLHOMOSER_CYS_RXN
   O Acetyl L homoserine + Hydrogen sulfide → H+ + L-Homocysteine + Acetate  (cytosol)
   Genes: YLR303W or G-7085 or G18NG-10215

486. _HOMOCYSMET_RXN
   5 Methyltetrahydropteroyltri L glutamate + L-Homocysteine → Tetrahydropteroyltri L glutamate + L-Methionine  (cytosol)
   Genes: YER091C or G-7121 or AT5G17920 or AT3G03780 or G-9131 or G18NG-10711 or G-11130 or EG10584

487. _ACSERLY_RXN
   O-Acetyl-L-serine + Hydrogen sulfide → L-Cysteine + Acetate + H+  (cytosol)
   Genes: AT4G14880 or AT2G43750 or AT3G59760 or G-16008 or G-58359 or EG10193 or EG10192

488. _RXN0_308
   L-Cysteine + Cysteine-Desulfurase-L-cysteine ⇌ L-Alanine + L-Cysteine-Desulfurase-persulfide  (cytosol)
   Genes: HS01304 or BSU29590 or G-55020 or G7325

489. _UDP_NACMUR_ALA_LIG_RXN
   L-Alanine + NQBRVZNDBBMBLJ-MQTLHLSBSA-K + ATP ⇌ H+ + NTMMCWJNQNKACG-KBKUWGQMSA-K + Phosphate + ADP  (cytosol)
   Genes: G185E-6360 or G-11843 or EG10619

490. _ALANINE__TRNA_LIGASE_RXN
   TRNA(Ala) + L-Alanine + ATP ⇌ L-Alanyl-tRNA(Ala) + Diphosphate + AMP  (cytosol)
   Genes: EG10034

491. _ALANINE_AMINOTRANSFERASE_RXN
   L-Glutamate + Pyruvate ⇌ 2-Oxoglutarate + L-Alanine  (cytosol)
   Genes: G-9184 or AT1G70580 or AT1G23310 or G-15380 or HS09332 or HS09610 or G7242 or G7184 or G0-9281

492. _GLUTAMATE_SYNTHASE_NADH_RXN
   2-Oxoglutarate + L-Glutamine + NADH + H+ → 2 L-Glutamate + NAD+  (cytosol)
   Genes: YDL171C

493. _RXN_8953
   GDP-4-dehydro-6-deoxy-D-mannose + L-Glutamate ⇌ GDP-4-amino-4,6-dideoxy-alpha-D-mannose(1-) + 2-Oxoglutarate  (cytosol)
   Genes: G-10346

494. _GLUTAMATESYN_RXN
   2-Oxoglutarate + L-Glutamine + NADPH + H+ → 2 L-Glutamate + NADP+  (cytosol)
   Genes: EG10403 or EG10404 or G-9964 or G-9965 or G-9961 or G-9960 or G-9959

495. _RXN_8954
   GDP-4-dehydro-6-deoxy-D-mannose + L-Glutamate → 2-GDP-(2S,3S,6R)-3-hydroxy-5-amino-6-methyl-3,6-dihydro-2H-pyran + 2-Oxoglutarate + H2O + H+  (cytosol)
   Genes: G-10352

496. _GLUTAMATE_DEHYDROGENASE_NADP__RXN
   NADH + 2-Oxoglutarate + Ammonia + H+ → NAD+ + H2O + L-Glutamate  (cytosol)
   Genes: G-205 or HS07548 or HS00018 or G-11934

497. _RXN_13596
   FQYJGWJSECSVLP-AZKAKUJRSA-K + L-Glutamate → (2S,3S,4R,5R,6R)-5-(acetylamino)-4-ammonio-6-({[({[(2R,3S,4R,5R)-5-(2,4-dioxo-3,4-dihydropyrimidin-1(2H)-yl)-3,4-dihydroxytetrahydrofuran-2-yl]methoxy}phosphinato)oxy]phosphinato}oxy)-3-hydroxytetrahydro-2H-pyran-2-carboxylate + 2-Oxoglutarate  (cytosol)
   Genes: G-15294

498. _PUTTRANSAM_RXN
   Putrescine + 2-Oxoglutarate → 4-Aminobutanal + L-Glutamate  (cytosol)
   Genes: G7596

499. _AMINOBUTDEHYDROG_RXN
   4-Aminobutanal + NAD+ + H2O → 4-Aminobutanoate + NADH + 2 H+  (cytosol)
   Genes: G-5 or AT3G48170 or HS06992 or EG10036 or G6755

500. _RXN0_3901
   Putrescine + L-Glutamate + ATP ⇌ H+ + N(5)-(4-aminobutyl)-L-glutamine + ADP + Phosphate  (cytosol)
   Genes: G6644

501. _RXN0_3921
   N(5)-(4-aminobutyl)-L-glutamine + H2O + O2 → Gamma-glutamyl-gamma-butyraldehyde + Hydrogen peroxide + Ammonia  (cytosol)
   Genes: EG11822

502. _RXN0_3922
   Gamma-glutamyl-gamma-butyraldehyde + NAD+ + H2O → Gamma-glutamyl-gamma aminobutyric acid + NADH + 2 H+  (cytosol)
   Genes: EG10036

503. _RXN0_3942
   Gamma-glutamyl-gamma aminobutyric acid + H2O → L-Glutamate + 4-Aminobutanoate  (cytosol)
   Genes: G6645

504. _GLUTCYSLIG_RXN
   L-Glutamate + L-Cysteine + ATP ⇌ Gamma-L-Glutamyl-L-cysteine + ADP + Phosphate + H+  (cytosol)
   Genes: G-7664 or G-7663 or HS00434 or HS00071 or AT4G23100 or G-14594 or G-15982 or G-63034 or EG10418

505. _RXN_11103
   ATP + L-Glutamate + 5,6,7,8-tetrahydromethanopterin → H+ + Tetrahydrosarcinapterin + ADP + Phosphate  (cytosol)
   Genes: G-11705

506. _RXN_13589
   (2S,3S,4R,5R,6R)-5-(acetylamino)-4-ammonio-6-({[({[(2R,3S,4R,5R)-5-(2,4-dioxo-3,4-dihydropyrimidin-1(2H)-yl)-3,4-dihydroxytetrahydrofuran-2-yl]methoxy}phosphinato)oxy]phosphinato}oxy)-3-hydroxytetrahydro-2H-pyran-2-carboxylate + Acetyl-CoA ⇌ GZLIMKLKXDFTJR-LTMKHLKMSA-N + CoA + H+  (cytosol)
   Genes: G-15295

507. _51323_RXN
   GZLIMKLKXDFTJR-LTMKHLKMSA-N ⇌ GZLIMKLKXDFTJR-ZVWGYSLJSA-N  (cytosol)
   Genes: G-15296

508. _RXN_15217
   H+ + 2-GDP-(2S,3S,6R)-3-hydroxy-5-amino-6-methyl-3,6-dihydro-2H-pyran ⇌ 2-GDP-(2S,3S,6R)-3-hydroxy-5-imino-6-methyloxane  (cytosol)

509. _RXN_15218
   2-GDP-(2S,3S,6R)-3-hydroxy-5-imino-6-methyloxane + H2O ⇌ ACAXSHCRYZSKNE-FFJBUIDMSA-L + Ammonia  (cytosol)

510. _RXN_8955
   ACAXSHCRYZSKNE-FFJBUIDMSA-L + NADH + H+ ⇌ GDP-beta-L-colitose + NAD+  (cytosol)
   Genes: G-10353

511. _RXN_14382
   L-Cysteine-Desulfurase-persulfide + Sulfur-Carrier-Proteins-ThiI → Cysteine-Desulfurase-L-cysteine + Sulfurylated-ThiI  (cytosol)
   Genes: G7325

512. _RXN_9788
   Adenylated-ThiS-Proteins + 2 Reduced ferredoxin + Sulfurylated-ThiI → AMP + 2 Oxidized ferredoxin + Sulfur-Carrier-Proteins-ThiI + Thiocarboxyadenylated-ThiS-Proteins  (cytosol)
   Genes: G6238 or EG11587

513. _THIAZOLSYN2_RXN
   Dehydroglycine + 1-deoxy-D-xylulose 5-phosphate + Thiocarboxyadenylated-ThiS-Proteins ⇌ (2R,5Z)-4-methyl-5-[2-(phosphonatooxy)ethylidene]-2,5-dihydro-1,3-thiazole-2-carboxylate + Thi-S + 2 H2O  (cytosol)
   Genes: BSU11690 or EG11589

514. _RXN_9789
   Thi-S + ATP + H+ ⇌ Adenylated-ThiS-Proteins + Diphosphate  (cytosol)
   Genes: BSU11700 or EG11587

515. _CYSTEINE__TRNA_LIGASE_RXN
   TRNA(Cys) + L-Cysteine + ATP ⇌ L-Cysteinyl-tRNA(Cys) + Diphosphate + AMP  (cytosol)
   Genes: EG10196

516. _RXN_12588
   Unsulfurated-Sulfur-Acceptors + L-Cysteine → L-Alanine + S-sulfanyl-[sulfur acceptor]  (cytosol)
   Genes: G6906 or G3O-29283 or BSU29590 or HS01304 or G7325

517. _CDPKIN_RXN
   CDP + ATP → CTP + ADP  (cytosol)
   Genes: HS04463 or HS00300 or AT4G09320 or YKL067W or EG10650 or EG10032

518. _27739_RXN
   H+ + Glycerol 3-phosphate + CTP ⇌ CDPglycerol + Diphosphate  (cytosol)
   Genes: BSU35740 or G-44668 or G-44685

519. _BM_RNA
   4.13333e-05 ATP + 6.75257e-05 UTP + 6.78765e-05 CTP + 8.75243e-05 GTP → RNA  (cytosol)

520. _RXN_11832
   ATP + CMP ⇌ ADP + CDP  (cytosol)
   Genes: G-180 or HS08663 or AT5G26667 or YKL024C or EG11265

521. _KYNURENINASE_RXN
   L Kynurenine + H2O → H+ + L-Alanine + Anthranilate  (cytosol)
   Genes: G-5485 or G-11454 or HS03952

522. _RXN_10724
   Anthranilate + O2 + FADH2 → H+ + 3 Hydroxyanthranilate + H2O + FAD  (cytosol)
   Genes: G-12003

523. _SERINE_O_ACETTRAN_RXN
   L-Serine + Acetyl-CoA ⇌ O-Acetyl-L-serine + CoA  (cytosol)
   Genes: AT3G13110 or AT1G55920 or AT5G56760 or G-16007 or EG10187

524. _RXN_7643
   3-Methyl-2-oxobutanoate + H+ → 2 methylpropanal + CO2  (cytosol)
   Genes: G-10082 or YGR087C or YLR134W or YLR044C

525. _RXN_7657
   H+ + 2 methylpropanal + NADH ⇌ Isobutyl alcohol + NAD+  (cytosol)
   Genes: YDL168W or YOL086C or YMR303C or YMR083W or YGL256W or YBR145W

526. _2_ISOPROPYLMALATESYN_RXN
   3-Methyl-2-oxobutanoate + Acetyl-CoA + H2O ⇌ H+ + 3-Carboxy-3-hydroxy-4-methylpentanoate + CoA  (cytosol)
   Genes: EG11226

527. _3_ISOPROPYLMALISOM_RXN
   3-Carboxy-3-hydroxy-4-methylpentanoate ⇌ 2-Isopropylmaleate + H2O  (cytosol)
   Genes: G-9233 or G-9232 or G-10404 or G-10403 or G-14983

528. _RXN_8991
   2-Isopropylmaleate + H2O ⇌ 3-Carboxy-2-hydroxy-4-methylpentanoate  (cytosol)
   Genes: G-9233 or G-9232 or G-10404 or G-10403

529. _3_ISOPROPYLMALDEHYDROG_RXN
   3-Carboxy-2-hydroxy-4-methylpentanoate + NAD+ ⇌ 3-Carboxy-4-methyl-2-oxopentanoate + NADH + H+  (cytosol)
   Genes: YCL018W or AT5G14200 or G-9234 or G-10405 or G-16018 or G6986 or EG11577

530. _RXN_7800
   H+ + 3-Carboxy-4-methyl-2-oxopentanoate → 4-Methyl-2-oxopentanoate + CO2  (cytosol)
   Genes: YCL018W or AT5G14200 or G-9234 or G-10405 or G-16018 or G6986 or EG11577

531. _ACETOLACTATE_DECARBOXYLASE_RXN
   H+ + (S)-2-Acetolactate → R Acetoin + CO2  (cytosol)
   Genes: G-6681 or G-6682 or G-15409

532. _VALINE_PYRUVATE_AMINOTRANSFER_RXN
   Pyruvate + L-Valine → L-Alanine + 3-Methyl-2-oxobutanoate  (cytosol)
   Genes: EG10107

533. _RXN_12735
   (4S)-4-hydroxy-2-ketohexanoate ⇌ Pyruvate + Propanal  (cytosol)
   Genes: G-14734 or G-14748 or G185E-7811

534. _RXN_13198
   Propanal + NADH + H+ → 1-Propanol + NAD+  (cytosol)
   Genes: STM2052 or G3O-32155

535. _RXN_12736
   Propanal + CoA + NAD+ → Propanoyl-CoA + NADH + H+  (cytosol)
   Genes: G-14733 or G-14749 or G185E-7812 or STM2051

536. _RXN_8961
   L-erythro-3-methylmalyl-CoA ⇌ Glyoxylate + Propanoyl-CoA  (cytosol)
   Genes: G-10359 or G-10372 or G-12545 or G-54992

537. _MALYL_COA_LYASE_RXN
   (3S)-3-Carboxy-3-hydroxypropanoyl-CoA ⇌ Glyoxylate + Acetyl-CoA  (cytosol)
   Genes: G-2882 or G-10359 or G-10372 or G-12545 or G-54992 or G-12554

538. _R102_RXN
   L-2,4-Diaminobutanoate + Acetyl-CoA ⇌ H+ + (2S)-2-azaniumyl-4-acetamidobutanoate + CoA  (cytosol)
   Genes: G-131

539. _R103_RXN
   (2S)-2-azaniumyl-4-acetamidobutanoate → Ectoine + H2O  (cytosol)
   Genes: G-132

540. _BM_Ectoine
   0.000106 Ectoine → Ectoine  (cytosol)

541. _RXN_3641
   3-Oxoadipyl-CoA + CoA ⇌ Succinyl-CoA + Acetyl-CoA  (cytosol)
   Genes: G-2292 or G-9823 or G-12263 or G6718

542. _RXN_2802
   2 Acetyl-CoA + CO2 + ETF-Oxidized + 2 NADPH + 2 H+ → CoA + ETF-Reduced + Glyoxylate + 2 NADP+ + Propanoyl-CoA  (cytosol) Closed in the default model.

543. _PTAALT_RXN
   Propanoyl-CoA + Phosphate ⇌ Propanoyl phosphate + CoA  (cytosol)
   Genes: STM2047 or EG20173

544. _PROPKIN_RXN
   ADP + Propanoyl phosphate → ATP + CH3-CH2-COO(-)  (cytosol)
   Genes: STM2057 or EG10027 or EG11172

545. _PROPIONYL_COA_CARBOXY_RXN
   ATP + Propanoyl-CoA + Bicarbonate → H+ + (S)-Methylmalonyl-CoA + Phosphate + ADP  (cytosol)
   Genes: G-6602 or G-6601 or G-10361 or G-10360 or G-10369 or G-10368 or G-10367 or G-10474 or G-10475 or G-10476 or G-12553 or G-15070 or G-15071 or HS03736 or HS10893

546. _METHYLMALONYL_COA_EPIM_RXN
   (R)-Methylmalonyl-CoA ⇌ (S)-Methylmalonyl-CoA  (cytosol)
   Genes: G-9956 or G-10485 or G-15072 or HS13124 or G-43891

547. _RXN_8889
   Acetyl-CoA + Gamma-hydroxybutyrate → Acetate + 4-Hydroxybutanoyl-CoA  (cytosol)
   Genes: G-10254 or G-10270

548. _RXN_8890
   4-Hydroxybutanoyl-CoA → Crotonoyl-CoA + H2O  (cytosol)
   Genes: G-54996 or G-10490 or G-10271

549. _RXN_8957
   Crotonoyl-CoA + CO2 + NADPH → (2S)-2-ethylmalonyl-CoA + NADP+  (cytosol)
   Genes: G-10363 or G-54993

550. _RXN_16391
   (2S)-2-ethylmalonyl-CoA → (2R)-ethylmalonyl-CoA  (cytosol)
   Genes: G-43891

551. _RXN_8958
   (2R)-ethylmalonyl-CoA → (2S)-methylsuccinyl-CoA  (cytosol)
   Genes: G-43890

552. _RXN_8959
   (2S)-methylsuccinyl-CoA + ETF-Oxidized + H+ → 2-methylfumaroyl-CoA + ETF-Reduced  (cytosol)
   Genes: G-43889

553. _RXN_8960
   2-methylfumaroyl-CoA + H2O ⇌ L-erythro-3-methylmalyl-CoA  (cytosol)
   Genes: G-10358 or G-12550 or G-15079

554. _ACETYL_COA_ACETYLTRANSFER_RXN
   2 Acetyl-CoA ⇌ Acetoacetyl-CoA + CoA  (cytosol)
   Genes: EG11672 or G-44561 or G-17752 or AT5G48230 or AT5G47720 or G-14620 or G-15031 or G-10356 or G-10255 or HS01167 or HS04399 or G-9968 or YPL028W or G-96 or G-80394 or G-80637

555. _RXN_12235
   CPD-13163 + Acetyl-CoA ⇌ H+ + GDP-2,4-diacetamido-2,4,6-trideoxy-alpha-D-glucopyranose(2-) + CoA  (cytosol)
   Genes: G-12620

556. _RXN_12236
   GDP-2,4-diacetamido-2,4,6-trideoxy-alpha-D-glucopyranose(2-) + H2O → 2,4-diacetamido-2,4,6-trideoxy-alpha-D-mannopyranose + GDP + H+  (cytosol)
   Genes: G-12621

557. _RXN_12238
   2,4-diacetamido-2,4,6-trideoxy-alpha-D-mannopyranose + Phosphoenolpyruvate + H2O → (6S)-5-acetamido-6-[(1R,2R)-1-acetamido-2-hydroxypropyl]-3,5-dideoxy-alpha-L-threo-hex-2-ulopyranosonate + Phosphate  (cytosol)
   Genes: G-12622 or G-15417

558. _RXN_8807
   Succinate + Acetyl-CoA → Succinyl-CoA + Acetate  (cytosol)
   Genes: G-10131 or G-10253 or G-15976 or G-17807

559. _METHYLMALONYL_COA_MUT_RXN
   Succinyl-CoA ⇌ (R)-Methylmalonyl-CoA  (cytosol)
   Genes: G-9958 or G-9957 or G-10362 or G-10487 or G-10486 or G-15077 or G-15078 or HS07322 or EG11444

560. _SUCCCOASYN_RXN
   Succinate + CoA + ATP ⇌ Succinyl-CoA + ADP + Phosphate  (cytosol)
   Genes: G-10133 or G-10132 or G-10138 or G-10137 or HS08877 or HS06116 or G185E-5106 or G185E-5107 or G-18025 or G-18026 or EG10981 or EG10982

561. _RXN_10085
   Succinyl-CoA + 4-Methyl-3-oxoadipate → Succinate + 4-methyl-3-ketoadipyl-CoA  (cytosol)

562. _RXN_10086
   4-methyl-3-ketoadipyl-CoA + CoA → (2S)-methylsuccinyl-CoA + Acetyl-CoA  (cytosol)

563. _TDPFUCACTRANS_RXN
   UIVJXHWSIFBBCY-FQLHZTMTSA-M + Acetyl-CoA ⇌ H+ + YHXQWYBLXUELDA-HYPDDMKDSA-L + CoA  (cytosol)
   Genes: EG11455

564. _RXN0_6512
   3-oxo-5,6-dehydrosuberyl-CoA + CoA ⇌ (E)-3,4-dehydroadipoyl-CoA + Acetyl-CoA  (cytosol)
   Genes: G-12263 or HS00752 or YIL160C or G6718

565. _231180_RXN
   Acetyl-CoA + Malonyl-[acyl-carrier protein] + H+ ⇌ an acetoacetyl-[acp] + CoA + CO2  (cytosol)
   Genes: G-8322 or G185E-6762 or G-15300 or EG10277

566. _HOMOSERINE_O_ACETYLTRANSFERASE_RXN
   L-Homoserine + Acetyl-CoA ⇌ O Acetyl L homoserine + CoA  (cytosol)
   Genes: YNL277W or G-7084 or G-7144 or G-15490

567. _RXN_2425
   (E)-3,4-dehydroadipoyl-CoA + H2O ⇌ (3S)-3-Hydroxyadipyl-CoA  (cytosol)
   Genes: G-12264

568. _RXN0_2044
   (3S)-3-Hydroxyadipyl-CoA + NAD+ ⇌ H+ + 3-Oxoadipyl-CoA + NADH  (cytosol)
   Genes: G6716

569. _RXN_2424
   3'-phosphoadenosine 5'-{3-[(3R)-4-({3-[(2-{[(3Z)-5-carboxypent-3-enoyl]sulfanyl}ethyl)amino]-3-oxopropyl}amino)-3-hydroxy-2,2-dimethyl-4-oxobutyl] dihydrogen diphosphate} ⇌ (E)-3,4-dehydroadipoyl-CoA  (cytosol)

570. _3_OXOADIPATE_COA_TRANSFERASE_RXN
   Succinyl-CoA + 3-Oxoadipate → Succinate + 3-Oxoadipyl-CoA  (cytosol)
   Genes: G-2291 or G-2290

571. _2_METHYLCITRATE_DEHYDRATASE_RXN
   (2S,3S)-2-hydroxybutane-1,2,3-tricarboxylic acid → Cis-2-Methylaconitate + H2O  (cytosol)
   Genes: G-10383 or G6199

572. _RXN0_882
   2-C-methyl-D-erythritol 2,4-cyclodiphosphate + H+ + 2 Reduced ferredoxin → 1-hydroxy-2-methyl-2-(E)-butenyl 4-diphosphate + 2 Oxidized ferredoxin + H2O  (cytosol)
   Genes: AT5G60600

573. _FERREDOXIN__NITRITE_REDUCTASE_RXN
   Nitrite + 8 H+ + 6 Reduced ferredoxin → Ammonia + 6 Oxidized ferredoxin + 2 H2O  (cytosol)
   Genes: SYNPCC7942_1240